One subsystem of SRR9220399.asm1 (Gibbons-Lab/2021_microbiome_course_data), a genome-scale metabolic model of an organism or community that the file does not name: 14 reactions and 14 genes.
The model file names no subsystems; reactions are grouped by the subsystem or pathway that their identifiers have in BiGG, VMH, KEGG or MetaCyc, so a group may be only a fragment of its pathway.

1. 6PHBG_2
   Cellobiose 6 phosphate C12H21O14P + H2O => D-Glucose 6-phosphate + D-Glucose + 2 H+  (cytosol)
   Genes: k141_163_45 or k141_245_63

2. Beta-fructofuranosidase
   H2O + Alpha,alpha'-Trehalose 6-phosphate <=> D-Fructose + D-Glucose 6-phosphate  (cytosol)
   Genes: k141_32_34
   MetaNetX MNXR99591

3. Maltose 6  phosphate glucosidase, EC 3.2.1.122
   H2O + Maltose 6'-phosphate <=> D-Glucose 6-phosphate + D-Glucose  (cytosol)
   Genes: k141_163_45 or k141_32_34
   Rhea 20421, 20422; KEGG R00838, R06115; MetaNetX MNXR101336

4. Beta-glucosidase, EC 3.2.1.21, 3.2.1.74
   Cellobiose + H2O <=> 2 D-Glucose  (cytosol)
   Genes: k141_110_38 or k141_174_35
   KEGG R00306, R06104; MetaNetX MNXR96241

5. Glycogen synthase  ADPGlc   4 units
   4 ADPglucose => 4 ADP + Glycogen 4 units linear glucan + 4 H+  (cytosol)
   Genes: k141_256_53

6. 1 4 alpha glucan branching enzyme  glyg4n   bglyg4n
   Glycogen 4 units linear glucan => Branching glycogen 4 units  (cytosol)
   Genes: k141_256_50

7. Glycogen phosphorylase  4 units
   Branching glycogen 4 units + 4 Phosphate => 4 D-Glucose 1-phosphate  (cytosol)
   Genes: k141_256_54

8. Glycogen debranching enzyme  bglyg4n   glyg4n
   Branching glycogen 4 units => Glycogen 4 units linear glucan  (cytosol)
   Genes: k141_256_51

9. Glycogen phosphorylase  4 units
   Glycogen 4 units linear glucan + 4 Phosphate => 4 D-Glucose 1-phosphate  (cytosol)
   Genes: k141_256_54

10. Isoamylase
   Branching glycogen 4 units + H2O => Maltotetraose  (cytosol)
   Genes: k141_256_51

11. Alpha glucosidase, EC 3.2.1.20
   H2O + Maltose => 2 D-Glucose  (cytosol)
   Genes: k141_24_12 or k141_90_32
   KEGG R00028; MetaNetX MNXR101350

12. Maltose phosphorylase, EC 2.4.1.8
   Maltose + Phosphate => Beta D Glucose 1 phosphate + D-Glucose  (cytosol)
   Genes: k141_229_31
   Rhea 21116, 21117; KEGG R01555, R06040; MetaNetX MNXR101717

13. PGMT_2
   Beta D Glucose 1 phosphate => D-Glucose 6-phosphate  (cytosol)
   Genes: k141_229_30

14. MNXR86162
   Maltose + Phosphate => H2O + Maltose 6'-phosphate  (cytosol)
   Genes: k141_19_22

Subsystem: Starch and sucrose metabolism